Lysine biosynthesis in Sulfurospirillum multivorans DSM 12446
Subsystem of KBase model GCF_000568815.1, a genome-scale metabolic model of Sulfurospirillum multivorans DSM 12446. It holds 9 reactions and 6 genes.
The model file names no subsystems; reactions are grouped by the subsystem or pathway that their identifiers have in BiGG, VMH, KEGG or MetaCyc, so a group may be only a fragment of its pathway.

1. rxn03012, EC 3.5.99.-
   L-2-Amino-6-oxopimelate => H2O + H+ + tetrahydrodipicolinate  (cytosol)
   KEGG R04336

2. Succinyl-CoA:2,3,4,5-tetrahydropyridine-2,6-dicarboxylate N-succinyltransferase, EC 2.3.1.117
   CoA + N-Succinyl-L-2-amino-6-oxopimelate => H2O + Succinyl-CoA + tetrahydrodipicolinate  (cytosol)
   Genes: SMUL_RS11960
   KEGG R04365

3. acetyl-CoA:2-oxoglutarate C-acetyltransferase (thioester-hydrolysing, carboxymethyl forming), EC 2.3.3.14, 4.1.3.21
   H2O + Acetyl-CoA + 2-Oxoglutarate => CoA + H+ + Homocitrate  (cytosol)
   Genes: SMUL_RS06010
   KEGG R00271

4. N-Succinyl-LL-2,6-diaminoheptanedioate amidohydrolase, EC 3.5.1.18
   H2O + N-Succinyl-L-2,6-diaminopimelate <=> Succinate + LL-2,6-Diaminopimelate  (cytosol)
   Genes: SMUL_RS03320
   KEGG R02734

5. LL-2,6-Diaminoheptanedioate 2-epimerase, EC 5.1.1.7
   LL-2,6-Diaminopimelate <=> meso-2,6-Diaminopimelate  (cytosol)
   Genes: SMUL_RS00630
   KEGG R02735

6. UDP-N-acetylmuramoyl-L-alanyl-D-glutamate:(L)-meso-2,6-diaminoheptanedioate gamma-ligase (ADP-forming), EC 6.3.2.13
   ATP + meso-2,6-Diaminopimelate + UDP-N-acetylmuramoyl-L-alanyl-D-glutamate => ADP + Phosphate + H+ + UDP-N-acetylmuramoyl-L-alanyl-D-gamma-glutamyl-meso-2-6-diaminopimelate  (cytosol)
   Genes: SMUL_RS13315
   KEGG R02788

7. UDP-N-acetylmuramoyl-L-alanyl-D-glutamyl-meso-2,6-diaminoheptanedioate:D-alanyl-D-alanine ligase(ADP-forming), EC 6.3.2.10, 6.3.2.15
   ATP + Ala-Ala + UDP-N-acetylmuramoyl-L-alanyl-D-gamma-glutamyl-meso-2-6-diaminopimelate => ADP + Phosphate + H+ + UDP-N-acetylmuramoyl-L-alanyl-D-glutamyl-6-carboxy-L-lysyl-D-alanyl- D-alanine  (cytosol)
   KEGG R04617

8. meso-2,6-diaminoheptanedioate carboxy-lyase (L-lysine-forming), EC 4.1.1.20
   H+ + meso-2,6-Diaminopimelate => CO2 + L-Lysine  (cytosol)
   Genes: SMUL_RS01465
   KEGG R00451

9. 2,3,4,5-Tetrahydrodipicolinate:NADP+ oxidoreductase, EC 1.3.1.26
   NADPH + H+ + Dihydrodipicolinate => NADP + tetrahydrodipicolinate  (cytosol)
   KEGG R04199

Genes: SMUL_RS00630, SMUL_RS13315, SMUL_RS01465, SMUL_RS11960, SMUL_RS06010, SMUL_RS03320